One subsystem of JB_bin_12_pep (JianfengLiu1/Biohydrogen_GEMs_iMeta), a genome-scale metabolic model of an organism or community that the file does not name: 15 reactions and 7 genes.
The model file names no subsystems; reactions are grouped by the subsystem or pathway that their identifiers have in BiGG, VMH, KEGG or MetaCyc, so a group may be only a fragment of its pathway.

1. Homoserine O trans acetylase, EC 2.3.1.31
   Acetyl-CoA + L-Homoserine ⇌ O Acetyl L homoserine + Coenzyme A  (cytosol)

2. Metb1 (rev), EC 2.5.1.48
   O Acetyl L homoserine + L-Cysteine ⇌ Acetate + L-Cystathionine + H+  (cytosol)

3. HCYSS2
   Acetate + H+ + L-Homocysteine + Sulfite + Oxidized thioredoxin → O Acetyl L homoserine + Reduced thioredoxin + Thiosulfate  (cytosol)

4. L-methionine-S-oxide reductase, EC 1.8.4.13, 1.8.4.14
   L-Methionine Sulfoxide + Reduced thioredoxin → H2O + L-Methionine + Oxidized thioredoxin  (cytosol)
   Genes: JB_bin_12_GM000849 or JB_bin_12_GM001389

5. Methionine adenosyltransferase, EC 2.5.1.6
   ATP + H2O + L-Methionine → S-Adenosyl-L-methionine + Phosphate + Diphosphate  (cytosol)
   Genes: JB_bin_12_GM000846

6. Homocysteine S-methyltransferase, EC 2.1.1.10
   S-Adenosyl-L-methionine + L-Homocysteine → S-Adenosyl-L-homocysteine + H+ + L-Methionine  (cytosol)
   Genes: JB_bin_12_GM001029

7. S-adenosylhomocysteine nucleosidase, EC 3.2.2.9
   S-Adenosyl-L-homocysteine + H2O → Adenine + S-Ribosyl-L-homocysteine  (cytosol)
   Genes: JB_bin_12_GM000358

8. S-ribosylhomocysteine cleavage enzyme, EC 4.4.1.21
   S-Ribosyl-L-homocysteine → 4,5-dihydroxy-2,3-pentanedione + L-Homocysteine  (cytosol)
   Genes: JB_bin_12_GM000715

9. 4,5-dihydroxy-2,3-pentanedione cyclization (spontaneous)
   4,5-dihydroxy-2,3-pentanedione → H2O + 4-hydroxy-5-methyl-3(2H)-furanone  (cytosol)
   Genes: none (spontaneous)

10. Methionine synthase, EC 2.1.1.13
   5-Methyltetrahydrofolate + L-Homocysteine → L-Methionine + 5,6,7,8-Tetrahydrofolate  (cytosol)

11. Methionine oxidation (spontaneous)
   Hydrogen peroxide + L-Methionine → H2O + L-Methionine Sulfoxide  (cytosol)
   Genes: none (spontaneous)

12. Methionine oxidation 2 (spontaneous)
   Hydrogen peroxide + L-Methionine → H2O + L-methionine-R-sulfoxide  (cytosol)
   Genes: none (spontaneous)

13. L-methionine-R-sulfoxide reductase, EC 1.8.4.14
   L-methionine-R-sulfoxide + Reduced thioredoxin → H2O + L-Methionine + Oxidized thioredoxin  (cytosol)
   Genes: JB_bin_12_GM000849 or JB_bin_12_GM001389

14. Cystathionine g lyase, EC 4.4.1.1
   L-Cystathionine + H2O → 2-Oxobutanoate + L-Cysteine + Ammonium  (cytosol)

15. Cystathionine b-lyase, EC 4.4.1.8
   L-Cystathionine + H2O → L-Homocysteine + Ammonium + Pyruvate  (cytosol)
   Genes: JB_bin_12_GM000408

Genes: JB_bin_12_GM000358, JB_bin_12_GM000408, JB_bin_12_GM001029, JB_bin_12_GM000846, JB_bin_12_GM000849, JB_bin_12_GM001389, JB_bin_12_GM000715

Subsystem: Methionine Metabolism